1515746.3 (emmamglass/ProbioticsAndWomensHealth): Cysteine and methionine metabolism
Organism: Shewanella mangrovi
35 reactions and 41 genes.
The model file names no subsystems; reactions are grouped by the subsystem or pathway that their identifiers have in BiGG, VMH, KEGG or MetaCyc, so a group may be only a fragment of its pathway.
Identifiers like bsym:CIT39_05030 are KEGG genes, often of other species, which seem to stand in for this genome's matching genes.

reaction | equation | compartment | EC | gene rule | PMID
rxn27109_c: Serine Acetyltransferase | Acetyl-CoA + L-Serine ⇌ O-Acetyl-L-serine + CoA | cytosol | 2.3.1.30 | bsym:CIT39_05030 or pub:SAR11_0790 or salg:BS332_21230 | -
rxn02246_c: O3-Acetyl-L-serine acetate-lyase (adding hydrogen sulfide) | H2S2O3 + O-Acetyl-L-serine ⇌ S-sulfocysteine + Acetate + H+ | cytosol | 2.5.1.47, 2.5.1.48 | shn:Shewana3_3188 | -
rxn32343_c: Cysteine Synthase | H2S + O-Acetyl-L-serine → Acetate + L-Cysteine | cytosol | 2.5.1.47, 2.5.1.65 | salg:BS332_16440 or thap:FNC98_15825 or pfla:Pflav_073950 | -
rxn33352_c: L-Cysteine Hydrogen-Sulfide-Lyase (Deaminating; Pyruvate-Forming) | H2O + L-Cysteine → H2S + NH3 + Pyruvate + H+ | cytosol | 4.1.99.1, 4.4.1.1, 4.4.1.28 | skh:STH12_01697 or fia:NA23_01565 or tau:Tola_1853 or mvu:Metvu_0638 | -
rxn01735_c: L-Cystine L-Cysteine-Lyase (Deaminating) | L-Cystine + H2O ⇌ Thiocysteine + NH3 + Pyruvate | cytosol | 4.4.1.1, 4.4.1.8 | skh:STH12_01697 or fia:NA23_01565 or tau:Tola_1853 | -
rxn02229_c: 3-Mercaptopyruvate:cyanide sulfurtransferase | Sulfite + Mercaptopyruvate ⇌ Pyruvate + H2S2O3 | cytosol | 2.8.1.2 | frc:KX01_414 | -
rxn35281_c: O-Acetyl-L-Homoserine:Hydrogen Sulfide S-(3-Amino-3-Carboxypropyl)Transferase | H2S + O-Acetyl-L-homoserine → Acetate + Homocysteine | cytosol | 2.5.1.49, 4.2.99.10 | vcx:VAA049_2100 | -
rxn33400_c: ADENOSYLHOMOCYSTEINASE-RXN | S-Adenosyl-homocysteine + H2O ⇌ Homocysteine + Adenosine | cytosol | 3.3.1.1 | aaus:EP12_16250 | -
rxn35284_c: 5-Methyltetrahydropteroyltriglutamate---Homocysteine S-Methyltransferase | 5-Methyltetrahydropteroyltri-L-glutamate + Homocysteine → Tetrahydropteroyltri-L-glutamate + L-Methionine | cytosol | 2.1.1.14 | salg:BS332_02545 or vga:BSQ33_10410 or vfl:AL536_12490 | -
rxn35345_c: 5-Methyltetrahydrofolate:L-homocysteine S-methyltransferase | Homocysteine + 5-Methyltetrahydrofolate ⇌ L-Methionine + Tetrahydrofolate | cytosol | 2.1.1.13 | daa:AKL17_2636 or salg:BS332_11055 | -
rxn28979_c: Methionine Adenosyltransferase | H2O + ATP + L-Methionine → Phosphate + PPi + S-Adenosyl-L-methionine + H+ | cytosol | 2.5.1.6 | skh:STH12_02636 | -
rxn35283_c: DNA (cytosine-5-)-methyltransferase | DNA cytosine + S-Adenosyl-L-methionine ⇌ DNA 5-methylcytosine + S-Adenosyl-homocysteine + H+ | cytosol | 2.1.1.37 | echg:FY206_05140 or dsw:QR90_05065 or azi:AzCIB_0130 | -
rxn00143_c: S-Adenosyl-L-homocysteine homocysteinylribohydrolase | H2O + S-Adenosyl-homocysteine ⇌ S-Ribosylhomocysteine + Adenine | cytosol | 3.2.2.9 | swd:Swoo_1217 | -
rxn01022_c: S-Methyl-5'-Thioadenosine:Phosphate S-Methyl-5-Thio-Alpha-D-Ribosyl-Transferase | methylthioribose-1-phosphate + Adenine → Phosphate + 5-Methylthioadenosine | cytosol | 2.4.2.28 | tmr:Tmar_1098 or thef:E1B22_09150 | -
rxn28988_c: Putrescine Aminopropyltransferase | Putrescine + S-Adenosylmethioninamine ⇌ 5-Methylthioadenosine + H+ + Spermidine | cytosol | 2.5.1.16 | shn:Shewana3_0829 or mari:ACP86_09915 or salg:BS332_17015 | -
rxn34576_c: S-Adenosylmethioninamine:Spermidine 3-Aminopropyltransferase | Spermine + H+ + 5-Methylthioadenosine ⇌ Spermidine + S-Adenosylmethioninamine | cytosol | 2.5.1.16, 2.5.1.22 | shn:Shewana3_0829 or mari:ACP86_09915 or salg:BS332_17015 | -
rxn30734_c: 5'-methylthioadenosine nucleosidase | H2O + 5-Methylthioadenosine ⇌ 5-Methylthio-D-ribose + Adenine | cytosol | 3.2.2.16, 3.2.2.9 | swd:Swoo_1217 | -
rxn14169_c: S-(5-deoxy-D-ribos-5-yl)-L-homocysteine homocysteine-lyase[(4S)-4,5-dihydroxypentan-2,3-dione-forming] | S-Ribosylhomocysteine → N-(3-Oxododecanoyl)homoserine lactone + Homocysteine | cytosol | 4.4.1.21 | skh:STH12_02335 | -
rxn32132_c: Adenosylmethionine Decarboxylase | S-Adenosyl-L-methionine + H+ → S-Adenosylmethioninamine + CO2 | cytosol | 4.1.1.50 | salg:BS332_17025 | -
rxn32249_c: 2-keto-4-methylthiobutyrate transamination | 4-methylthio 2-oxobutyrate + L-Glutamate ⇌ 2-Oxoglutarate + L-Methionine | cytosol | 2.6.1.5, 2.6.1.57 | salg:BS332_18115 | -
rxn33740_c: L-Cysteate:2-oxoglutarate aminotransferase | 2-Oxoglutarate + L-Cysteate ⇌ L-Glutamate + 3-Sulfopyruvate | cytosol | 2.6.1.1 | sbj:CF168_10820 | -
rxn33295_c: 3-Sulfino-L-Alanine:2-Oxoglutarate Aminotransferase | 2-Oxoglutarate + 3-Sulfinoalanine ⇌ 3-Sulfinopyruvate + L-Glutamate | cytosol | 2.6.1.1 | sbj:CF168_10820 | -
rxn34671_c: CGT | L-Glutamate + Mercaptopyruvate ⇌ 2-Oxoglutarate + L-Cysteine | cytosol | 2.6.1.1, 2.6.1.3 | sbj:CF168_10820 | -
rxn33298_c: O-Acetyl-L-Homoserine Succinate-Lyase (Adding Cysteine) | O-Acetyl-L-homoserine + L-Cysteine → Acetate + H+ + Cystathionine | cytosol | 2.5.1.48 | son:SO_4056 | -
rxn28045_c: O-Succinylhomoserine (Thiol)-Lyase | L-Cysteine + O-Succinyl-L-homoserine → Succinate + H+ + (2R)-2-azaniumyl-4-{[(2R)-2-azaniumyl-2-carboxylatoethyl]sulfanyl}butanoate | cytosol | 2.5.1.48, 4.2.99.9 | son:SO_4056 | -
rxn30634_c: Beta-cystathionase | (2R)-2-azaniumyl-4-{[(2R)-2-azaniumyl-2-carboxylatoethyl]sulfanyl}butanoate + H2O → NH3 + Pyruvate + Homocysteine | cytosol | 4.4.1.8 | skh:STH12_01697 or fia:NA23_01565 or tau:Tola_1853 | -
rxn04934_c: (R)-2-hydroxyacid:NAD+ oxidoreductase | (2R)-3-Sulfolactate + NAD ⇌ 3-Sulfopyruvate + NADH + H+ | cytosol | 1.1.1.272, 1.1.1.337 | she:Shewmr4_3339 | -
rxn30731_c: L-Methionine methanethiol-lyase (deaminating) | H2O + L-Methionine → MTTL + NH3 + 2-Oxobutyrate | cytosol | 4.4.1.11 | cbi:CLJ_B0032 | -
rxn06077_c: L-methionine:oxidized-thioredoxin S-oxidoreductase | H2O + L-Methionine + trdox ⇌ L-Methionine S-oxide + trdrd | cytosol | 1.8.4.13, 1.8.4.14 | son:SO_2603 | -
rxn05107_c: 5-(Methylthio)-2,3-Dioxopentyl-Phosphate Phosphohydrolase (Isomerizing) | 2,3-diketo5-methylthio-1-phosphopentane + H2O → 1,2-dihydroxy-3-keto-5-methylthiopentene + Phosphate | cytosol | 3.1.3.77 | she:Shewmr4_0090 | -
rxn02228_c: 3-Mercaptolactate:NAD+ oxidoreductase | 3-Mercaptolactate + NAD ⇌ Mercaptopyruvate + NADH + H+ | cytosol | 1.1.1.27 | gsn:YC6258_05923 | -
rxn00426_c: L-Serine hydro-lyase (deaminating) | L-Serine ⇌ Dehydroalanine + H2O | cytosol | 4.3.1.17 | salg:BS332_21040 | -
rxn33981_c: Homoserine O-Succinyltransferase | Succinyl-CoA + L-Homoserine → CoA + O-Succinyl-L-homoserine | cytosol | 2.3.1.46 | salg:BS332_15080 | -
rxn27994_c: METBALT-RXN | O-Succinyl-L-homoserine + H2O → NH3 + Succinate + H+ + 2-Oxobutyrate | cytosol | 2.5.1.48, 4.3.1.- | son:SO_4056 | -
rxn01303_c: Acetyl-CoA:L-homoserine O-acetyltransferase | Acetyl-CoA + L-Homoserine → CoA + O-Acetyl-L-homoserine | cytosol | 2.3.1.31 | salg:BS332_15080 | -